Selenium Metabolism (SMP0474013)

Organism: Escherichia coli IHE3034
Category: Metabolite Pathway / Metabolic
Propagated by homology from SMP0001908

Summary
The selenium metabolism begins with the introduction of selenate and selenite to the cytosol through a sulphate permease system. Once in the cell, selenate can be reduced to selenite through nitrate reductases A and Z. Selenite then interacts with glutathione and 2 hydrogen ions resulting in the release of 2 water molecules, a hydroxide molecule, a glutathione disulfide and a selenodiglutathione. The latter compound then reacts with NADPH+H resulting in the release of a NADP, a glutathione and a glutathioselenol. Glutathiolselenol can then be oxidize resulting in a a glutathiolselenol ion which can then interact with a water molecule resulting in a release of glutathion and selenium Glutathiolselenol can also react with NADPH and hydrogen ion resulting in a release of glutathione, NADP, a hydroxide molecule and a hydrogen selenide. This compound can react in a reversible reaction by being oxidized resulting in a hydrogen selenide ion . This compound can then be phosphorylated by interacting with an ATP and releasing a AMP, a phosphate and a selenophosphate.

References
PMID 2233673, PMID 2674654, PMID 8905232, PMID 9278503, PMID 2832376, PMID 9097039, PMID 16738553, PMID 9097040